pentose phosphate pathway (oxidative branch) I in an organism or community that the file does not name
Subsystem of GCA_003697165.2 (dienerlab/2026_strain_course), a genome-scale metabolic model of an organism or community that the file does not name. It holds 6 reactions and 3 genes.

reaction | equation | compartment | EC | gene rule | PMID
rxn00604_c0: D-glucose-6-phosphate:NADP+ 1-oxidoreductase | NADP + D-glucose-6-phosphate <-> H+ + NADPH + 6-phospho-D-glucono-1-5-lactone | cytosol | 1.1.1.49 | CP033092_2_2042 | -
rxn01476_c0: 6-Phospho-D-glucono-1,5-lactone lactonohydrolase | H2O + 6-phospho-D-glucono-1-5-lactone -> H+ + 6-Phospho-D-gluconate | cytosol | 3.1.1.31 | CP033092_2_3094 | -
rxn01115_c0: 6-Phospho-D-gluconate:NADP+ 2-oxidoreductase (decarboxylating) | NADP + 6-Phospho-D-gluconate -> CO2 + NADPH + D-Ribulose5-phosphate | cytosol | 1.1.1.44 | CP033092_2_1851 | -
rxn11040_c0: rxn11040 | NAD + 6-Phospho-D-gluconate -> CO2 + NADH + D-Ribulose5-phosphate | cytosol | 1.1.1.44 | CP033092_2_1851 | -
rxn01975_c0: beta-D-Glucose-6-phosphate:NADP+ 1-oxoreductase | NADP + beta-D-Glucose 6-phosphate <-> H+ + NADPH + 6-phospho-D-glucono-1-5-lactone | cytosol | 1.1.1.49 | CP033092_2_2042 | -
rxn15072_c0: D-glucose-6-phosphate:NADP+ 1-oxidoreductase | NADP + 6-O-phosphonato-alpha-D-glucopyranose <-> H+ + NADPH + 6-phospho-D-glucono-1-5-lactone | cytosol | 1.1.1.49 | CP033092_2_2042 | -